Purine metabolism in an organism or community that the file does not name
Subsystem of C_perfringens_S107 (behzadk/ParaGEM), a genome-scale metabolic model of an organism or community that the file does not name. It holds 4 reactions and 3 genes.
The model file names no subsystems; reactions are grouped by the subsystem or pathway that their identifiers have in BiGG, VMH, KEGG or MetaCyc, so a group may be only a fragment of its pathway.

1. Allantoin transport in via proton symport (ALLTNt2r)
   Allantoin [extracellular space] + H+ [extracellular space] <-> Allantoin [cytosol] + H+ [cytosol]

2. Deoxyadenosine kinase (DADNK), EC 2.7.1.76
   ATP + Deoxyadenosine -> ADP + DAMP + H+  (cytosol)
   Genes: ABG82760_1

3. Gnnuc (GNNUC), EC 3.2.2.8
   Guanosine + H2O -> Guanine + D-Ribose  (cytosol)
   Genes: ABG84758_1

4. Nucleoside diphosphate kinase  ATPIDP (NDPK9), EC 2.7.4.6
   ATP + IDP -> ADP + ITP  (cytosol)
   Genes: ABG84997_1

Genes: ABG82760_1, ABG84758_1, ABG84997_1